Cofactor and Prosthetic Group Biosynthesis in Methylococcus capsulatus str. Bath
Subsystem of Methylococcus_capsulatus_Bath-GEM_v1.0 (mishakula-group/Dechloromonas_agitata_GSM), a genome-scale metabolic model of Methylococcus capsulatus str. Bath. It holds 102 reactions and 98 genes.
The model file names no subsystems; reactions are grouped by the subsystem or pathway that their identifiers have in BiGG, VMH, KEGG or MetaCyc, so a group may be only a fragment of its pathway.

1. 4-Hydroxy-L-threonine synthase, EC 4.2.3, 4.2.3.1
   H2O + 4-(phosphonooxy)-L-threonine => 4-hydroxy-L-threonine + phosphate  (cytosol)
   Genes: thrC

2. Acyl-carrier protein synthase, EC 2.7.8.7
   apo-[acyl-carrier protein] + CoA => holo-[acyl-carrier protein] + H(+) + adenosine 3',5'-bisphosphate  (cytosol)
   Genes: MCA_RS07495 Closed in the default model.

3. 8-amino-7-oxononanoate synthase, EC 2.3.1.47
   8-amino-7-oxononanoic acid zwitterion + holo-[acyl-carrier protein] + CO(2) => L-alanine zwitterion + Pimelyl-[acyl-carrier protein]  (cytosol)
   Genes: bioF Closed in the default model.

4. 8-amino-7-oxononanoate synthase, EC 2.3.1.47
   L-alanine zwitterion + H(+) + pimeloyl-CoA(5-) => 8-amino-7-oxononanoic acid zwitterion + CO(2) + CoA  (cytosol)
   Genes: bioF

5. Adenosylmethionine-8-amino-7-oxononanoate transaminase, EC 2.6.1.62
   8-amino-7-oxononanoic acid zwitterion + S-adenosyl-L-methionine => S-adenosyl-4-methylthio-2-oxobutanoate + 7,8-diaminononanoate cation  (cytosol)
   Genes: MCA_RS00085

6. Oxygen Independent coproporphyrinogen-III oxidase, EC 1.3.98.3, 1.3.99.22
   2 CO(2) + 2 5'-deoxyadenosine + 2 L-methionine zwitterion + protoporphyrinogen(2-) => 2 S-adenosyl-L-methionine + coproporphyrinogen III(4-)  (cytosol)
   Genes: hemN or hemW or hemF

7. 3-Dimethylubiquinonol 3-methyltransferase, EC 2.1.1.64
   2-Octaprenyl-3-methyl-5-hydroxy-6-methoxy-1,4-benzoquinol [cytosol] + S-adenosyl-L-methionine [cytosol] => S-adenosyl-L-homocysteine [cytosol] + H(+) [cytosol] + Ubiquinol-8 [inner membrane]
   Genes: MCA_RS05740 or ubiG

8. Cobalt precorrin 5b methyltransferase, EC 2.1.1.195
   S-adenosyl-L-homocysteine + cobalt-precorrin-6A + 2 H(+) => S-adenosyl-L-methionine + Cobalt-precorrin 5B  (cytosol)
   Genes: MCA_RS11255

9. Precorrin-2 C20-methyltransferase, EC 2.1.1.151
   S-adenosyl-L-methionine + cobalt-sirohydrochlorin => S-adenosyl-L-homocysteine + cobalt-precorrin 3 + H(+)  (cytosol)
   Genes: cobI

10. Precorrin-3B C17-methyltransferase, EC 2.1.1.131
   S-adenosyl-L-methionine + cobalt-precorrin 3 => S-adenosyl-L-homocysteine + cobalt-precorrin 4  (cytosol)
   Genes: cobJ

11. 2-octaprenyl-6-hydroxyphenol methylase, EC 2.1.1.222
   3-(all-trans-octaprenyl)benzene-1,2-diol + S-adenosyl-L-methionine => 2-methoxy-6-(all-trans-octaprenyl)phenol + S-adenosyl-L-homocysteine + H(+)  (cytosol)
   Genes: MCA_RS05740 or ubiG

12. 2-octaprenyl-6-methoxyphenol hydroxylase
   2-methoxy-6-(all-trans-octaprenyl)phenol + 0.5 dioxygen => 2-Octaprenyl-6-methoxy-1,4-benzoquinol  (cytosol)
   Genes: ubiH

13. 2-Octaprenyl-6-methoxy-benzoquinol methylase, EC 2.1.1.201
   2-Octaprenyl-6-methoxy-1,4-benzoquinol + S-adenosyl-L-methionine => 2-Octaprenyl-3-methyl-6-methoxy- 1,4-benzoquinol + S-adenosyl-L-homocysteine + H(+)  (cytosol)
   Genes: ubiE

14. 2-Octaprenyl-3-methyl-6-methoxy-1,4-benzoquinol hydroxylase
   2-Octaprenyl-3-methyl-6-methoxy- 1,4-benzoquinol + 0.5 dioxygen => 2-Octaprenyl-3-methyl-5-hydroxy-6-methoxy-1,4-benzoquinol  (cytosol)
   Genes: MCA_RS08640

15. Uroporphyrinogen methyltransferase, EC 2.1.1.107
   2 S-adenosyl-L-methionine + uroporphyrinogen III(8-) => 2 S-adenosyl-L-homocysteine + dihydrosirohydrochlorin + H(+)  (cytosol)
   Genes: cysG or hemDX

16. Sirohydrochlorin dehydrogenase (NAD), EC 1.3.1.76
   dihydrosirohydrochlorin + NAD(+) => H(+) + NADH(2-) + sirohydrochlorin  (cytosol)
   Genes: cysG

17. 1-hydroxy-2-methyl-2-(E)-butenyl 4-diphosphate reductase (dmpp), EC 1.17.1.2
   1-hydroxy-2-methyl-2-(E)-butenyl 4-diphosphate + H(+) + NADH(2-) => Dimethylallyl diphosphate + H2O + NAD(+)  (cytosol)
   Genes: ispH

18. Dimethylallyltranstransferase, EC 2.5.1.1
   Dimethylallyl diphosphate + Isopentenyl diphosphate => Geranyl diphosphate + diphosphate(3-)  (cytosol)
   Genes: ispA

19. Geranyltranstransferase, EC 2.5.1.10
   Geranyl diphosphate + Isopentenyl diphosphate => Farnesyl diphosphate + diphosphate(3-)  (cytosol)
   Genes: ispA

20. Heme O synthase, EC 2.5.1.-
   Farnesyl diphosphate + H2O + heme b => ferroheme o + diphosphate(3-)  (cytosol)
   Genes: cyoE

21. Heme A synthase, EC 1.3
   H2O + ferroheme o <=> 4 H(+) + heme a  (cytosol)
   Genes: MCA_RS08740

22. Hydroxybenzoate octaprenyltransferase, EC 2.5.1.39
   4-hydroxybenzoate + all-trans-Octaprenyl diphosphate <=> 4-hydroxy-3-octaprenylbenzoate + diphosphate(3-)  (cytosol)
   Genes: ubiA

23. Octaprenyl-hydroxybenzoate decarboxylase, EC 4.1.1.98
   4-hydroxy-3-octaprenylbenzoate + H(+) <=> 2-octaprenylphenol + CO(2)  (cytosol)
   Genes: MCA_RS06120 or ubiD

24. 2-Octaprenylphenol hydroxylase
   2-octaprenylphenol + 0.5 dioxygen => 3-(all-trans-octaprenyl)benzene-1,2-diol  (cytosol)
   Genes: MCA_RS09195 or ubiB

25. Nicotinate-nucleotide diphosphorylase (carboxylating), EC 2.4.2.19
   2 H(+) + 5-phosphoribosyl diphosphate + quinolinate(2-) <=> CO(2) + nicotinate beta-D-ribonucleotide + diphosphate(3-)  (cytosol)
   Genes: nadC

26. Phosphopantothenoylcysteine decarboxylase, EC 4.1.1.36
   N-[(R)-4-phosphonatopantothenoyl]-L-cysteinate + H(+) <=> CO(2) + D-pantetheine 4'-phosphate  (cytosol)
   Genes: coaBC

27. Pantetheine-phosphate adenylyltransferase, EC 2.7.7.3
   ATP + H(+) + D-pantetheine 4'-phosphate => 3'-dephospho-CoA(2-) + diphosphate(3-)  (cytosol)
   Genes: coaD

28. Dephospho-CoA kinase, EC 2.7.1.24
   ATP + 3'-dephospho-CoA(2-) => ADP + CoA + H(+)  (cytosol)
   Genes: coaE

29. Nicotinamide-nucleotide adenylyltransferase, EC 2.7.7.1, 2.7.7.18
   ATP + H(+) + beta-nicotinamide D-ribonucleotide <=> NAD(+) + diphosphate(3-)  (cytosol)
   Genes: nadD

30. NAD kinase, EC 2.7.1.23
   ATP + NAD(+) => ADP + H(+) + NADP(+)  (cytosol)
   Genes: MCA_RS09135 or pntB or MCA_RS13545

31. Phosphopantothenate-cysteine ligase, EC 6.3.2.5
   (R)-4'-phosphopantothenate + CTP(3-) + L-cysteine zwitterion <=> N-[(R)-4-phosphonatopantothenoyl]-L-cysteinate + CMP + H(+) + diphosphate(3-)  (cytosol)
   Genes: coaBC

32. Nicotinate-nucleotide dimethylbenzimidazole phosphoribosyltransferase, EC 2.4.2.21
   5,6-dimethylbenzimidazole + nicotinate beta-D-ribonucleotide => alpha-ribazole 5'-phosphate(2-) + H(+) + nicotinate  (cytosol)
   Genes: cobT

33. Alpha-ribazole 5-phosphate phosphatase, EC 3.1.3.73
   alpha-ribazole 5'-phosphate(2-) + H2O <=> phosphate + alpha-ribazole  (cytosol)
   Genes: cobC

34. Adenosylcobalamin 5'-phosphate synthase, EC 2.7.8.26
   adenosylcobinamide-GDP + alpha-ribazole <=> adenosylcobalamin + GMP(3-) + H(+)  (cytosol)
   Genes: MCA_RS02320

35. Octaprenyl pyrophosphate synthase, EC 2.5.1.90
   Farnesyl diphosphate + 5 Isopentenyl diphosphate => all-trans-Octaprenyl diphosphate + 5 diphosphate(3-)  (cytosol)
   Genes: MCA_RS14690

36. Undecaprenyl diphosphate synthase, EC 2.5.1, 2.5.1.31, 2.5.1.
   Farnesyl diphosphate + 8 Isopentenyl diphosphate => 8 diphosphate(3-) + Undecaprenyl diphosphate  (cytosol)
   Genes: MCA_RS02835

37. 1-hydroxy-2-methyl-2-(E)-butenyl 4-diphosphate reductase (ipdp), EC 1.17.1.2
   1-hydroxy-2-methyl-2-(E)-butenyl 4-diphosphate + H(+) + NADH(2-) => H2O + Isopentenyl diphosphate + NAD(+)  (cytosol)
   Genes: ispH

38. Sirohydrochlorin ferrochelatase, EC 4.99.1.4
   Fe(2+) + sirohydrochlorin => 3 H(+) + siroheme  (cytosol)
   Genes: cysG Closed in the default model.

39. Coproporphyrinogen oxidase (O2 required), EC 1.3.3.3
   coproporphyrinogen III(4-) + 2 H(+) + dioxygen => 2 CO(2) + 2 H2O + protoporphyrinogen(2-)  (cytosol)
   Genes: hemF or hemN or hemW

40. Protoporphyrinogen oxidase (aerobic), EC 1.3.3.4
   1.5 dioxygen + protoporphyrinogen(2-) => 3 H2O + Protoporphyrin  (cytosol)

41. Ferrochelatase, EC 4.99.1.1
   Fe(2+) + Protoporphyrin => 2 H(+) + heme b  (cytosol)
   Genes: hemH

42. Pimeloyl-[ACP] methyl ester esterase, EC 3.1.1.85
   methanol + Pimelyl-[acyl-carrier protein] => H2O + Pimelyl-[acyl-carrier protein] methyl ester  (cytosol)
   Genes: bioH

43. 4-amino-4-deoxychorismate synthase, EC 2.6.1.85
   chorismate(2-) + L-glutamine zwitterion => 4-amino-4-deoxychorismate(1-) + L-glutamate  (cytosol)
   Genes: pabB

44. 4-aminobenzoate synthase, EC 4.1.3.38
   4-amino-4-deoxychorismate(1-) => 4-aminobenzoate + H(+) + pyruvate  (cytosol)
   Genes: pabC

45. Dihydropteroate synthase, EC 2.5.1.15
   2-Amino-4-hydroxy-6-hydroxymethyl-7,8-dihydropteridine diphosphate + 4-aminobenzoate => 7,8-dihydropteroate + diphosphate(3-)  (cytosol)
   Genes: folP

46. Dihydrofolate synthase, EC 6.3.2.12, 6.3.2.17
   ATP + 7,8-dihydropteroate + L-glutamate => ADP + dihydrofolate(2-) + H(+) + phosphate  (cytosol)
   Genes: folC

47. Dihydrofolate reductase, EC 1.5.1.3
   dihydrofolate(2-) + H(+) + NADPH => NADP(+) + (6S)-5,6,7,8-tetrahydrofolate  (cytosol)
   Genes: MCA_RS13370

48. 1-deoxy-D-xylulose 5-phosphate synthase, EC 2.2.1.7
   D-glyceraldehyde 3-phosphate + H(+) + pyruvate => CO(2) + 1-deoxy-D-xylulose 5-phosphate(2-)  (cytosol)
   Genes: dxs

49. 1-deoxy-D-xylulose reductoisomerase, EC 1.1.1.267
   1-deoxy-D-xylulose 5-phosphate(2-) + H(+) + NADPH => 2-C-methyl-D-erythritol 4-phosphate(2-) + NADP(+)  (cytosol)
   Genes: ispC

50. 2-C-methyl-D-erythritol 4-phosphate cytidylyltransferase, EC 2.7.7.60
   2-C-methyl-D-erythritol 4-phosphate(2-) + CTP(3-) + H(+) => 4-CDP-2-C-methyl-D-erythritol(2-) + diphosphate(3-)  (cytosol)
   Genes: ispD

51. 4-(cytidine 5'-diphospho)-2-C-methyl-D-erythritol kinase, EC 2.7.1.148
   4-CDP-2-C-methyl-D-erythritol(2-) + ATP => 4-CDP-2-C-methyl-D-erythritol 2-phosphate + ADP + H(+)  (cytosol)
   Genes: ispE

52. 2-C-methyl-D-erythritol 2,4-cyclodiphosphate synthase, EC 4.6.1.12
   4-CDP-2-C-methyl-D-erythritol 2-phosphate => 2-C-methyl-D-erythritol 2,4-cyclic diphosphate(2-) + CMP  (cytosol)
   Genes: ispF

53. 2C-methyl-D-erythritol 2,4 cyclodiphosphate dehydratase
   2-C-methyl-D-erythritol 2,4-cyclic diphosphate(2-) + 2 Flavodoxin reduced + H(+) => 2 Flavodoxin semi oxidized + 1-hydroxy-2-methyl-2-(E)-butenyl 4-diphosphate + H2O  (cytosol)
   Genes: ispG

54. Thiazole phosphate synthesis
   ATP + L-cysteine zwitterion + 1-deoxy-D-xylulose 5-phosphate(2-) + L-tyrosine zwitterion => 4-Hydroxy-benzyl alcohol + 4-methyl-5-(2-phosphonatooxyethyl)thiazole(2-) + L-alanine zwitterion + AMP + CO(2) + H2O + H(+) + diphosphate(3-)  (cytosol)
   Genes: MCA_RS01045 or MCA_RS01215 or MCA_RS04850 or MCA_RS14115

55. Thiamine-phosphate diphosphorylase, EC 2.5.1.3
   2-Methyl-4-amino-5-hydroxymethylpyrimidine diphosphate + 4-methyl-5-(2-phosphonatooxyethyl)thiazole(2-) + H(+) => diphosphate(3-) + thiamine(1+) monophosphate(2-)  (cytosol)
   Genes: thiE

56. Thiamine-phosphate kinase, EC 2.7.4.16
   ATP + thiamine(1+) monophosphate(2-) => ADP + Thiamine diphosphate  (cytosol)
   Genes: thiL

57. Thiamin pyrophosphatase, EC 3.6.1, 3.6.1.-, 3.6.1.15
   H2O + Thiamine diphosphate => H(+) + phosphate + thiamine(1+) monophosphate(2-)  (cytosol)
   Genes: thiL

58. Gamma-glutamylcysteine synthetase, EC 6.3.2.2
   ATP + L-cysteine zwitterion + L-glutamate => ADP + L-gamma-glutamyl-L-cysteinate(1-) + H(+) + phosphate  (cytosol)
   Genes: gshA

59. Glutathione synthetase, EC 6.3.2.3
   ATP + L-gamma-glutamyl-L-cysteinate(1-) + glycine => ADP + glutathione + H(+) + phosphate  (cytosol)
   Genes: gshB

60. Glutathione hydralase (periplasmic), EC 3.4.19, 3.4.19.13
   glutathione + H2O => L-cysteinylglycine + L-glutamate  (cytosol)
   Genes: ggt

61. Glutamyl-tRNA synthetase, EC 6.1.1, 6.1.1.17, 6.1.1.24
   ATP + L-glutamate + tRNA(Glu) => AMP + L-glutamyl-tRNA(Glu) + diphosphate(3-)  (cytosol)
   Genes: gltX or gltX

62. Glutamyl-tRNA reductase, EC 1.2.1.70
   L-glutamyl-tRNA(Glu) + H(+) + NADPH => (S)-4-amino-5-oxopentanoic acid zwitterion + NADP(+) + tRNA(Glu)  (cytosol)
   Genes: hemA

63. Glutamate-1-semialdehyde aminotransferase, EC 5.4.3.8
   (S)-4-amino-5-oxopentanoic acid zwitterion <=> 5-aminolevulinate  (cytosol)
   Genes: hemL

64. Porphobilinogen synthase, EC 4.2.1.24
   2 5-aminolevulinate <=> 2 H2O + H(+) + porphobilinogen(1-)  (cytosol)
   Genes: hemB

65. Hydroxymethylbilane synthase, EC 2.5.1.61, 4.3.1.8
   H2O + 4 porphobilinogen(1-) => preuroporphyrinogen(8-) + 4 Ammonium  (cytosol)
   Genes: hemC

66. Uroporphyrinogen-III synthase, EC 4.2.1.75
   preuroporphyrinogen(8-) <=> H2O + uroporphyrinogen III(8-)  (cytosol)
   Genes: hemDX

67. Uroporphyrinogen decarboxylase (uroporphyrinogen III), EC 4.1.1.37
   4 H(+) + uroporphyrinogen III(8-) => 4 CO(2) + coproporphyrinogen III(4-)  (cytosol)
   Genes: hemE

68. Adenosylcobyric acid synthase (glutamine-hydrolysing), EC 6.3.5.10
   adenosylcob(III)yrinate a,c-diamide + 4 ATP + 4 L-glutamine zwitterion + 4 H2O => adenosylcobyrate + 4 ADP + 4 L-glutamate + 4 H(+) + 4 phosphate  (cytosol)
   Genes: MCA_RS11285

69. 5-amino-6-(5-phosphoribosylamino)uracil reductase, EC 1.1.1.193
   5-amino-6-(5-phospho-D-ribosylamino)uracil + H(+) + NADPH => 5-amino-6-(5-phospho-D-ribitylamino)uracil + NADP(+)  (cytosol)
   Genes: ribD

70. Pyrimidine phosphatase, EC 3.1.3.-, 3.1.3.104
   5-amino-6-(5-phospho-D-ribitylamino)uracil + H2O => 5-amino-6-(D-ribitylamino)uracil + phosphate  (cytosol)

71. Riboflavin synthase, EC 2.5.1.78, 2.5.1.9
   5-amino-6-(D-ribitylamino)uracil + 1-deoxy-L-glycero-tetrulose 4-phosphate <=> 6,7-dimethyl-8-(1-D-ribityl)lumazine + 2 H2O + phosphate  (cytosol)
   Genes: ribH

72. Riboflavin synthase, EC 2.5.1.9
   2 6,7-dimethyl-8-(1-D-ribityl)lumazine <=> 5-amino-6-(D-ribitylamino)uracil + riboflavin  (cytosol)
   Genes: MCA_RS08145 or MCA_RS09165

73. Riboflavin kinase, EC 2.7.1.26
   ATP + riboflavin => ADP + flavin mononucleotide + H(+)  (cytosol)
   Genes: ribF

74. FMN adenylyltransferase, EC 2.7.7.2
   ATP + flavin mononucleotide + H(+) => FAD + diphosphate(3-)  (cytosol)
   Genes: ribF

75. Aspartate 1-decarboxylase, EC 4.1.1.11, 4.1.1.15
   L-aspartate(1-) + H(+) => beta-alanine zwitterion + CO(2)  (cytosol)
   Genes: panD

76. Pantothenate synthase, EC 6.3.2.1
   beta-alanine zwitterion + ATP + (R)-pantoate => AMP + H(+) + (R)-pantothenate + diphosphate(3-)  (cytosol)
   Genes: panC

77. Pantothenate kinase, EC 2.7.1.33
   ATP + (R)-pantothenate => (R)-4'-phosphopantothenate + ADP + H(+)  (cytosol)
   Genes: MCA_RS08750

78. L-aspartate oxidase, EC 1.4.3.16
   L-aspartate(1-) + dioxygen => hydrogen peroxide + H(+) + Iminoaspartate  (cytosol)
   Genes: nadB

79. Quinolinate synthase, EC 2.5.1.72
   glycerone phosphate + Iminoaspartate => 2 H2O + phosphate + quinolinate(2-)  (cytosol)
   Genes: nadA

80. Cobinamide adenyltransferase, EC 2.5.1.17
   ATP + cob(I)inamide + H(+) => adenosylcobinamide + triphosphate(4-)  (cytosol)
   Genes: MCA_RS08920 or cobO

81. Adenosyl cobinamide kinase, EC 2.7.1.156
   adenosylcobinamide + ATP => adenosylcobinamide phosphate(1-) + ADP + H(+)  (cytosol)
   Genes: cobU

82. Adenosyl cobinamide phosphate guanyltransferase, EC 2.7.7.62
   adenosylcobinamide phosphate(1-) + GTP + H(+) => adenosylcobinamide-GDP + diphosphate(3-)  (cytosol)
   Genes: cobU

83. 7-cyano-7-deazaguanine reductase, EC 1.7.1.13
   3 H(+) + 2 NADPH + 7-cyano-7-deazaguanine => 2 NADP(+) + 7-ammoniomethyl-7-deazaguanine  (cytosol)
   Genes: queF

84. Chorismate pyruvate lyase, EC 4.1.3.40
   chorismate(2-) => 4-hydroxybenzoate + pyruvate  (cytosol)
   Genes: MCA_RS06580

85. Cobalt-Precorrin-6A reductase, EC 1.3.1.54
   cobalt-precorrin-6A + H(+) + NADPH => Cobalt-dihydro-precorrin 6 + NADP(+)  (cytosol)

86. Cyclic pyranopterin monophosphate synthase, EC 4.1.99.18
   GTP + H2O => cyclic pyranopterin monophosphate hydrate + diphosphate(3-)  (cytosol)
   Genes: moaA or moaC

87. 3,4-Dihydroxy-2-butanone-4-phosphate synthase, EC 4.1.99.12
   D-ribulose 5-phosphate(2-) <=> 1-deoxy-L-glycero-tetrulose 4-phosphate + formate + H(+)  (cytosol)
   Genes: ribBA

88. Dethiobiotin synthase, EC 6.3.3.3
   ADP + dethiobiotin(1-) + 3 H(+) + phosphate => ATP + CO(2) + 7,8-diaminononanoate cation  (cytosol)
   Genes: bioD

89. Enoylglutaryl-[ACP] methyl ester reductase, EC 1.3.1.10
   Enoylglutaryl-[acp] methyl ester + H(+) + NADPH => Glutaryl-[acp] methyl ester + NADP(+)  (cytosol)
   Genes: MCA_RS06235

90. Enoylpimeloyl-[ACP] methyl ester reductase, EC 1.3.1.10
   Enoylpimeloyl-[acp] methyl ester + H(+) + NADPH => NADP(+) + Pimelyl-[acyl-carrier protein] methyl ester  (cytosol)
   Genes: MCA_RS06235

91. GTP cyclohydrolase I, EC 3.5.4.16
   GTP + H2O => 7,8-dihydroneopterin 3'-triphosphate(4-) + formate + H(+)  (cytosol)
   Genes: folE

92. Guanosine-5'-triphosphate,3'-diphosphate diphosphatase, EC 3.6.1.11, 3.6.1.40
   H(+) + phosphate + guanosine 3',5'-bis(diphosphate) => guanosine 3'-diphosphate 5'-triphosphate + H2O  (cytosol)
   Genes: ppx

93. GTP diphosphokinase, EC 2.7.6.5
   AMP + guanosine 3'-diphosphate 5'-triphosphate + H(+) => ATP + GTP  (cytosol)
   Genes: MCA_RS09415

94. Hydroxymethylpyrimidine kinase (ATP), EC 2.7.1.49
   4-amino-5-hydroxymethyl-2-methylpyrimidine + ATP <=> 4-amino-2-methyl-5-phosphonatomethylpyrimidine(2-) + ADP + H(+)  (cytosol)
   Genes: thiD

95. Phosphomethylpyrimidine kinase, EC 2.7.4.7
   4-amino-2-methyl-5-phosphonatomethylpyrimidine(2-) + ATP => 2-Methyl-4-amino-5-hydroxymethylpyrimidine diphosphate + ADP  (cytosol)
   Genes: thiD

96. 3-methyl-2-oxobutanoate hydroxymethyltransferase, EC 2.1.2.11
   3-methyl-2-oxobutanoate + H2O + (6R)-5,10-methylenetetrahydrofolate => 2-dehydropantoate + (6S)-5,6,7,8-tetrahydrofolate  (cytosol)
   Genes: panB

97. 2-dehydropantoate 2-reductase, EC 1.1.1.169
   2-dehydropantoate + H(+) + NADPH => NADP(+) + (R)-pantoate  (cytosol)
   Genes: MCA_RS12370

98. Nicotinamidase, EC 3.5.1.19
   H2O + nicotinamide => nicotinate + Ammonium  (cytosol)
   Genes: MCA_RS13510

99. 3-Oxo-glutaryl-[ACP] methyl ester dehydratase, EC 4.2.1.59
   Enoylglutaryl-[acp] methyl ester + H2O => 3-Hydroxyglutaryl-[acp] methyl ester  (cytosol)
   Genes: fabZ

100. O-Phospho-4-hydroxy-L-threonine:2-oxoglutarate aminotransferase, EC 2.6.1.52
   2-oxoglutarate + 4-(phosphonooxy)-L-threonine => L-glutamate + (R)-3-hydroxy-2-oxo-4-(phosphonatoooxy)butanoate  (cytosol)
   Genes: serC

101. 3-Oxo-pimeloyl-[ACP] methyl ester dehydratase, EC 4.2.1.59
   Enoylpimeloyl-[acp] methyl ester + H2O => 3-Hydroxypimeloyl-[acp] methyl ester  (cytosol)
   Genes: fabZ

102. Guanosine-3',5'-bis(diphosphate) 3'-diphosphatase, EC 3.1.7.2
   H2O + guanosine 3',5'-bis(diphosphate) => GDP(2-) + diphosphate(3-)  (cytosol)
   Genes: MCA_RS09900